Organism: Mus musculus
Category: Metabolic

Summary:
A triglyceride (TG, triacylglycerol, TAG, or triacylglyceride) is an ester derived from glycerol and three fatty acids. Triglycerides are the main constituents of body fat in humans and other animals, as well as vegetable fat. They are also present in the blood to enable the bidirectional transference of adipose fat and blood glucose from the liver, and are a major component of human skin oils (Wikipedia). De novo biosynthesis of triglycerides is also known as the phosphatidic acid pathway, and it is mainly associated with the liver and adipose tissue. All membrane-localized enzymes are coloured dark green in the image. First, dihydroxyacetone phosphate (or glycerone phosphate) from glycolysis is used by the cytosolic enzyme glycerol-3-phosphate dehydrogenase [NAD(+)] to synthesize sn-glycerol 3-phosphate. Second, the mitochondrial outer membrane enzyme glycerol-3-phosphate acyltransferase esterifies an acyl-group to the sn-1 position of sn-glycerol 3-phosphate to form 1-acyl-sn-glycerol 3-phosphate (lysophosphatidic acid or LPA). The next three steps are localized to the endoplasmic reticulum membrane. The enzyme 1-acyl-sn-glycerol-3-phosphate acyltransferase converts LPA into phosphatidic acid (1,2-diacyl-sn-glycerol 3-phosphate) by esterifying an acyl-group to the sn-2 position of the glycerol backbone. Next, magnesium-dependent phosphatidate phosphatase catalyzes the conversion of phosphatidic acid into diacylglycerol. Last, the enzyme diacylglycerol O-acyltransferase synthesizes triacylglycerol from diacylglycerol and a fatty acyl-CoA.

Reactions and transport:
1. NADH + Dihydroxyacetone phosphate + Hydrogen Ion => NAD + Glycerol 3-phosphate; enzyme: Glycerol-3-phosphate dehydrogenase [NAD(+)], cytoplasmic (Gpd1)
2. Stearoyl-CoA + Glycerol 3-phosphate => Coenzyme A + LPA(18:0/0:0); enzyme: Glycerol-3-phosphate acyltransferase 1, mitochondrial (Gpam)
3. Transport: LPA(18:0/0:0) [Mitochondrial Outer Membrane] => LPA(18:0/0:0) [Endoplasmic Reticulum Membrane]
4. Eicosanoyl-CoA + LPA(18:0/0:0) => Coenzyme A + PA(18:0/20:0); enzyme: 1-acyl-sn-glycerol-3-phosphate acyltransferase beta (Agpat2)
5. PA(18:0/20:0) + Water => DG(18:0/20:0/0:0) + Phosphate; enzyme: Phosphatidate phosphatase LPIN1 (Lpin1)
6. DG(18:0/20:0/0:0) + Docosadienoyl-CoA => Coenzyme A + TG(18:0/20:0/22:2(13Z,16Z)); enzyme: Diacylglycerol O-acyltransferase 1 (Dgat1)

Linked pathways:
Glycolysis via Dihydroxyacetone phosphate

Proteins:
Diacylglycerol O-acyltransferase 1 (Dgat1, Q9Z2A7); Glycerol-3-phosphate acyltransferase 1, mitochondrial (Gpam, Q61586); Phosphatidate phosphatase LPIN1 (Lpin1, Q91ZP3); 1-acyl-sn-glycerol-3-phosphate acyltransferase beta (Agpat2, Q8K3K7); Glycerol-3-phosphate dehydrogenase [NAD(+)], cytoplasmic (Gpd1, P13707)

Metabolites:
Coenzyme A; DG(18:0/20:0/0:0); Dihydroxyacetone phosphate; Docosadienoyl-CoA; Eicosanoyl-CoA; Glycerol 3-phosphate; Hydrogen Ion; LPA(18:0/0:0); NAD; NADH; PA(18:0/20:0); Phosphate; Stearoyl-CoA; TG(18:0/20:0/22:2(13Z,16Z)); Water

Pathway: De Novo Triacylglycerol Biosynthesis TG(18:0/20:0/22:2(13Z,16Z)) (SMP0065954, PW066964)